NAD Metabolism in an organism or community that the file does not name
Subsystem of GCF_022693485.1 (pascalaldo/bigg_models_data), a genome-scale metabolic model of an organism or community that the file does not name. It holds 3 reactions and 5 genes.
The model file names no subsystems; reactions are grouped by the subsystem or pathway that their identifiers have in BiGG, VMH, KEGG or MetaCyc, so a group may be only a fragment of its pathway.

1. Deamino-NAD+ nucleotidohydrolase (DNADDP), EC 3.6.1.22, 3.6.1.9
   Deamino-NAD+ + H2O -> AMP + 2 H+ + Nicotinate D-ribonucleotide  (cytosol)
   Genes: CLOINNGCF_022693485_18340

2. Nicotinate-mononucleotide adenylyltransferase (NADS2), EC 6.3.5.1
   ATP + Deamino-NAD+ + L-Glutamine + H2O -> AMP + L-Glutamate + H+ + NAD+ + Diphosphate  (cytosol)
   Genes: CLOINNGCF_022693485_02290 or CLOINNGCF_022693485_02525

3. Purine nucleoside phosphorylase (PNP), EC 2.4.2.1
   Phosphate + N Ribosylnicotinamide <-> H+ + Nicotinamide + Alpha-D-Ribose 1-phosphate  (cytosol)
   Genes: CLOINNGCF_022693485_03840 or CLOINNGCF_022693485_11030